KBase model GCF_000832605.1: Histidine metabolism
Organism: Bacillus mycoides
15 reactions and 18 genes.
The model file names no subsystems; reactions are grouped by the subsystem or pathway that their identifiers have in BiGG, VMH, KEGG or MetaCyc, so a group may be only a fragment of its pathway.

1. 5-Amino-2-oxopentanoate:2-oxoglutarate aminotransferase, EC 2.6.1.9
   2-Oxoglutarate + L-histidinol-phosphate <-> L-Glutamate + imidazole acetol-phosphate  (cytosol)
   Genes: BG05_RS17045 and BG05_RS23495
   KEGG R03243

2. N-Formimino-L-glutamate formiminohydrolase, EC 3.5.3.8
   L-Glutamate + Formamide -> H2O + N-Formimino-L-glutamate  (cytosol)
   Genes: BG05_RS13655
   KEGG R02285

3. 1-(5-phospho-D-ribosyl)-ATP:diphosphate phospho-alpha-D-ribosyl-transferase, EC 2.4.2.17
   ATP + PRPP -> PPi + H+ + Phosphoribosyl-ATP  (cytosol)
   Genes: BG05_RS24060 or BG05_RS24065
   KEGG R01071

4. Phosphoribosyl-ATP pyrophosphohydrolase, EC 3.6.1.31
   H2O + Phosphoribosyl-ATP -> PPi + 2 H+ + Phosphoribosyl-AMP  (cytosol)
   Genes: BG05_RS24025 and BG05_RS24030
   KEGG R04035

5. 1-(5-phospho-D-ribosyl)-AMP 1,6-hydrolase, EC 3.5.4.19
   H2O + Phosphoribosyl-AMP <-> phosphoribosylformiminoaicar-phosphate  (cytosol)
   Genes: BG05_RS24025 and BG05_RS24030
   KEGG R04037

6. N-(5'-Phospho-D-ribosylformimino)-5-amino-1- (5''-phospho-D-ribosyl)-4-imidazolecarboxamide ketol-isomerase, EC 5.3.1.16
   H+ + phosphoribosylformiminoaicar-phosphate <-> phosphoribulosylformimino-AICAR-phosphate  (cytosol)
   Genes: BG05_RS24040
   KEGG R04640

7. Imidazole-glycerol-3-phosphate synthase, EC 2.4.2.-, 4.1.3.-, 4.3.2.10
   L-Glutamine + phosphoribulosylformimino-AICAR-phosphate -> L-Glutamate + 2 H+ + D-erythro-imidazol-glycerol-phosphate + AICAR  (cytosol)
   Genes: BG05_RS24045 and BG05_RS24035
   KEGG R04558

8. D-erythro-1-(Imidazol-4-yl)glycerol 3-phosphate hydro-lyase, EC 4.2.1.19
   D-erythro-imidazol-glycerol-phosphate -> H2O + imidazole acetol-phosphate  (cytosol)
   Genes: BG05_RS24050
   KEGG R03457

9. 4-imidazolone-5-propanoate amidohydrolase, EC 3.5.2.7
   H2O + H+ + 4-Imidazolone-5-propanoate -> N-Formimino-L-glutamate  (cytosol)
   Genes: BG05_RS13650
   KEGG R02288

10. Imidazole acetaldehyde:NAD+ oxidoreductase, EC 1.2.1.3
   H2O + NAD + Imidazole acetaldehyde -> NADH + 2 H+ + 4-Imidazoleacetate  (cytosol)
   Genes: BG05_RS24725 and BG05_RS14075 and BG05_RS14465
   KEGG R04065

11. 4,5-Dihydro-4-oxo-5-imidazolepropanoate hydro-lyase, EC 4.2.1.49
   H+ + 4-Imidazolone-5-propanoate <-> H2O + Urocanate  (cytosol)
   Genes: BG05_RS13645
   KEGG R02914

12. L-Histidinol-phosphate phosphohydrolase, EC 3.1.3.15
   H2O + L-histidinol-phosphate -> Phosphate + L-Histidinol  (cytosol)
   KEGG R03013

13. L-Histidinol:NAD+ oxidoreductase, EC 1.1.1.23
   NAD + L-Histidinol <-> NADH + H+ + L-Histidinal  (cytosol)
   Genes: BG05_RS24055
   KEGG R03012

14. L-Histidinal:NAD+ oxidoreductase, EC 1.1.1.23
   H2O + NAD + L-Histidinal -> NADH + 2 H+ + L-Histidine  (cytosol)
   Genes: BG05_RS24055
   KEGG R01163

15. L-histidine ammonia-lyase (urocanate-forming), EC 4.3.1.3
   L-Histidine -> NH3 + Urocanate  (cytosol)
   Genes: BG05_RS13640
   KEGG R01168